AGORA2 Escherichia coli EC1847: Pentose and glucuronate interconversions
Organism: Escherichia coli EC1847
27 reactions and 43 genes.

1. arabinose-5-phosphate isomerase, EC 5.3.1.13
   D-ribulose 5-phosphate(2-) <=> D-Arabinose 5-phosphate  (cytosol)
   Genes: BE12_RS06315 or BE12_RS08100
   MetaNetX MNXR300

2. L-Arabitol:NAD+ 1-oxidoreductase
   L-arabinitol + NAD+ <=> L-arabinose + H+ + NADH  (cytosol)
   Genes: WP_001186359.1

3. L-arabinitol:NADP oxidoreductase, EC 1.1.1.21
   L-arabinitol + NADP+ <=> L-arabinose + H+ + NADPH  (cytosol)
   Genes: WP_001186359.1
   MetaNetX MNXR757

4. L-arabinose isomerase, EC 5.3.1.4
   L-arabinose <=> L-Ribulose  (cytosol)
   Genes: (WP_000151715.1 or BE12_RS24810) or (BE12_RS12825 or BE12_RS12750 or BE12_RS15375 or WP_001170658.1)
   MetaNetX MNXR5440

5. altronate hydrolase, EC 4.2.1.7
   D-Altronate => 2-Dehydro-3-deoxy-D-gluconate + H2O  (cytosol)
   Genes: WP_001199352.1 or BE12_RS06835
   MetaNetX MNXR686

6. 2-dehydro-3-deoxygluconokinase, EC 2.7.1.178, 2.7.1.45
   2-Dehydro-3-deoxy-D-gluconate + ATP => 2-Dehydro-3-deoxy-D-gluconate 6-phosphate + ADP + H+  (cytosol)
   Genes: BE12_RS04700

7. 2-deoxy-D-gluconate 3-dehydrogenase
   2-Dehydro-3-deoxy-D-gluconate + NAD+ <=> 2,5-Diketo-3-deoxy-D-gluconate + H+ + NADH  (cytosol)
   Genes: WP_000603526.1 or BE12_RS08105

8. 2-deoxy-D-gluconate 3-dehydrogenase
   2-Deoxy-D-gluconate + NAD+ <=> 3-Dehydro-2-deoxy-D-gluconate + H+ + NADH  (cytosol)
   Genes: BE12_RS08105 or WP_000603526.1

9. D ribose aldose ketose isomerase
   D-ribose <=> D-ribulose  (cytosol)
   Genes: BE12_RS16985
   MetaNetX MNXR71594

10. L-Galactono-1,4-lactone:oxygen 3-oxidoreductase
   L-Galactono-1,4-lactone + O2 <=> L-ascorbate + Hydrogen peroxide + H+  (cytosol)
   Genes: WP_000853959.1

11. D-Galactono-1,4-lactone hydroxyacylhydrolase
   gamma-D-Galactonolactone + H2O <=> D-Galactonate + H+  (cytosol)
   Genes: WP_000635546.1

12. ATP:D-galacturonate 1-phosphotransferase
   ATP + D-Galacturonate <=> ADP + D-Galacturonate 1-phosphate  (cytosol)
   Genes: WP_001295424.1

13. glucuronate isomerase (D-glucuronate), EC 5.3.1.12
   D-glucuronate <=> D-Fructuronate  (cytosol)
   Genes: WP_000187445.1 or BE12_RS06830
   MetaNetX MNXR2849

14. Mannonate oxidoreductase, EC 1.1.1.57
   D-Mannonate + NAD+ <=> D-Fructuronate + H+ + NADH  (cytosol)
   Genes: (BE12_RS15825 or BE12_RS00840) or WP_000208194.1
   MetaNetX MNXR3421

15. glucuronate isomerase (D-galacturonate), EC 5.3.1.12
   D-Galacturonate <=> D-Tagaturonate  (cytosol)
   Genes: BE12_RS06830 or WP_000187445.1
   MetaNetX MNXR84894

16. tagaturonate reductase, EC 1.1.1.58
   D-Altronate + NAD+ <=> H+ + NADH + D-Tagaturonate  (cytosol)
   Genes: BE12_RS15945 or WP_000854633.1
   MetaNetX MNXR4977

17. 3-keto-L-gulonate 6-phosphate decarboxylase, EC 4.1.1.85
   3-keto-L-gulonate-6-phosphate + H+ => CO2 + L-Xylulose 5-phosphate  (cytosol)
   Genes: BE12_RS01120
   MetaNetX MNXR3177

18. L-ribulose-5-phosphate 3-epimerase, EC 5.1.3.22, 5.-.-.-
   L-Ribulose 5-phosphate <=> L-Xylulose 5-phosphate  (cytosol)
   Genes: 1005542.3.4143_38.peg
   MetaNetX MNXR5347

19. lacaldehyde reductase (R-propane-1,2-diol forming), EC 1.1.1.77
   H+ + (R)-lactaldehyde + NADH <=> (R)-propane-1,2-diol + NAD+  (cytosol)
   Genes: BE12_RS08320 or WP_000013588.1
   MetaNetX MNXR30684

20. Lacaldehyde reductase (R-propane-1,2-diol forming), NADPH, EC 1.1.1.21
   H+ + (R)-lactaldehyde + NADPH <=> (R)-propane-1,2-diol + NADP+  (cytosol)
   Genes: WP_001186359.1
   MetaNetX MNXR15079

21. D-mannonate hydrolyase, EC 4.2.1.8
   D-Mannonate => 2-Dehydro-3-deoxy-D-gluconate + H2O  (cytosol)
   Genes: WP_000438581.1 or BE12_RS00845
   MetaNetX MNXR3617

22. ATP:D-ribulose-5-phosphate 1-phosphotransferase, EC 2.7.1.19
   ATP + D-ribulose 5-phosphate(2-) <=> ADP + H+ + D-Ribulose 1,5-bisphosphate  (cytosol)
   Genes: WP_001274677.1 or BE12_RS00500
   MetaNetX MNXR8268

23. L-ribulose-phosphate 4-epimerase, EC 5.1.3.4
   L-Ribulose 5-phosphate <=> D-xylulose 5-phosphate(2-)  (cytosol)
   Genes: WP_000888654.1 or BE12_RS24815
   MetaNetX MNXR4588

24. Rhamnulokinase, EC 2.7.1.5
   ATP + L-xylulose <=> ADP + H+ + L-Xylulose 1-phosphate  (cytosol)
   Genes: BE12_RS02670 or WP_000144081.1
   MetaNetX MNXR73818

25. UDP-glucose 4,6-hydro-lyase (UDP-4-dehydro-6-deoxy-D-glucose-forming)
   UDPglucose <=> H2O + UDP-4-dehydro-6-deoxy-D-glucose  (cytosol)
   Genes: BE12_RS00845 or WP_000438581.1

26. UDPglucoseNAD+ oxidoreductase, EC 1.1.1.22
   H2O + 2 NAD+ + UDPglucose <=> 3 H+ + 2 NADH + UDP-D-glucuronate  (cytosol)
   Genes: BE12_RS12840 or WP_000704871.1
   MetaNetX MNXR70030

27. xylose isomerase, EC 5.3.1.5
   aldehydo-D-xylose <=> D-xylulose  (cytosol)
   Genes: (WP_001149589.1 or BE12_RS04465) or (WP_000789986.1 or BE12_RS02050)
   MetaNetX MNXR93714

Genes: BE12_RS06315, BE12_RS08100, WP_001186359.1, WP_001199352.1, BE12_RS06835, WP_000151715.1, BE12_RS24810, BE12_RS12825, BE12_RS12750, BE12_RS15375, WP_001170658.1, BE12_RS04700, WP_000603526.1, BE12_RS08105, BE12_RS16985, WP_000853959.1, WP_000635546.1, WP_001295424.1, WP_000187445.1, BE12_RS06830, BE12_RS01120, BE12_RS08320, WP_000013588.1, BE12_RS15825, BE12_RS00840, WP_000208194.1, WP_000438581.1, BE12_RS00845, WP_001274677.1, BE12_RS00500, 1005542.3.4143_38.peg, WP_000888654.1, BE12_RS24815, BE12_RS02670, WP_000144081.1, BE12_RS15945, WP_000854633.1, BE12_RS12840, WP_000704871.1, WP_001149589.1, BE12_RS04465, WP_000789986.1, BE12_RS02050